One subsystem of filtered-Reactions.tbl (DriesClose/Validation-PaRMMoSaHN), a genome-scale metabolic model of an organism or community that the file does not name: 3 reactions and 9 genes.

1. O-acetyl-L-homoserine:methanethiol 3-amino-3-carboxypropyltransferase, EC 2.5.1.49
   MTTL + O-Acetyl-L-homoserine → H+ + L-Methionine + Acetate  (cytosol)
   Genes: HFBJIN_01355 or HFBJIN_01360 or HFBJIN_03310 or HFBJIN_03375 or HFBJIN_04290 or HFBJIN_18215

2. O-acetyl-L-homoserine:hydrogen sulfide S-(3-amino-3-carboxypropyl)transferase, EC 2.5.1.49
   O-Acetyl-L-homoserine + H2S → Acetate + Homocysteine  (cytosol)
   Genes: HFBJIN_01355 or HFBJIN_01360 or HFBJIN_03310 or HFBJIN_03375 or HFBJIN_04290 or HFBJIN_18215

3. O3-acetyl-L-serine:thiosulfate 2-amino-2-carboxyethyltransferase (reducing, L-cysteine-forming), EC 2.5.1.49
   O-Acetyl-L-serine + H2S2O3 + trdrd → H+ + Acetate + L-Cysteine + Sulfite + trdox  (cytosol)
   Genes: HFBJIN_01355 or HFBJIN_01360 or HFBJIN_03150 or HFBJIN_03310 or HFBJIN_03375 or HFBJIN_03415 or HFBJIN_04290 or HFBJIN_18215 or HFBJIN_22395

Genes: HFBJIN_01355, HFBJIN_01360, HFBJIN_03310, HFBJIN_03375, HFBJIN_04290, HFBJIN_18215, HFBJIN_03150, HFBJIN_03415, HFBJIN_22395

Subsystem: L-homocysteine biosynthesis